One subsystem of GCA_025147485.1 (dienerlab/2026_strain_course), a genome-scale metabolic model of an organism or community that the file does not name: 8 reactions and 9 genes.

reaction | equation | compartment | EC | gene rule | PMID
ATP:L-aspartate 4-phosphotransferase | ATP + L-Aspartate <=> ADP + 4-Phospho-L-aspartate | cytosol | 2.7.2.4 | CP102263_1_1386 or CP102263_1_3345 or CP102263_1_398 | -
L-Aspartate-4-semialdehyde:NADP+ oxidoreductase (phosphorylating) | Phosphate + NADP + L-Aspartate4-semialdehyde <=> H+ + NADPH + 4-Phospho-L-aspartate | cytosol | 1.2.1.11 | CP102263_1_515 | -
L-Aspartate-4-semialdehyde hydro-lyase (adding pyruvate and cyclizing) | Pyruvate + L-Aspartate4-semialdehyde => H+ + H2O + (2S,4S)-4-Hydroxy-2,3,4,5-tetrahydrodipicolinate | cytosol | 4.3.3.7 | CP102263_1_3021 | -
2,3,4,5-Tetrahydrodipicolinate:NAD+ oxidoreductase | H+ + NADH + (2S,4S)-4-Hydroxy-2,3,4,5-tetrahydrodipicolinate => H2O + NAD + tetrahydrodipicolinate | cytosol | 1.17.1.8 | - | -
LL-2,6-diaminoheptanedioate:2-oxoglutarate aminotransferase | 2-Oxoglutarate + LL-2,6-Diaminopimelate <=> H+ + H2O + L-Glutamate + tetrahydrodipicolinate | cytosol | 2.6.1.83 | CP102263_1_153 or CP102263_1_3128 | -
2,3,4,5-Tetrahydrodipicolinate:NADP+ oxidoreductase | H+ + NADPH + (2S,4S)-4-Hydroxy-2,3,4,5-tetrahydrodipicolinate => H2O + NADP + tetrahydrodipicolinate | cytosol | 1.17.1.8 | - | -
LL-2,6-Diaminoheptanedioate 2-epimerase | LL-2,6-Diaminopimelate <=> meso-2,6-Diaminopimelate | cytosol | 5.1.1.7 | CP102263_1_3127 | -
meso-2,6-diaminoheptanedioate carboxy-lyase (L-lysine-forming) | H+ + meso-2,6-Diaminopimelate => CO2 + L-Lysine | cytosol | 4.1.1.20 | CP102263_1_3344 | -

Subsystem: L-lysine biosynthesis VI